Valine, leucine and isoleucine biosynthesis in Alkalihalophilus pseudofirmus OF4
Subsystem of KBase model GCF_000005825.2, a genome-scale metabolic model of Alkalihalophilus pseudofirmus OF4. It holds 9 reactions and 8 genes.
The model file names no subsystems; reactions are grouped by the subsystem or pathway that their identifiers have in BiGG, VMH, KEGG or MetaCyc, so a group may be only a fragment of its pathway.

reaction | equation | compartment | EC | gene rule | PMID
acetyl-CoA:3-methyl-2-oxobutanoate C-acetyltransferase (thioester-hydrolysing, carboxymethyl-forming) | H2O + Acetyl-CoA + 3-Methyl-2-oxobutanoate => CoA + H+ + 2-Isopropylmalate | cytosol | 2.3.3.13, 4.1.3.12 | BPOF4_RS14515 | -
2-Isopropylmalate hydro-lyase | 2-Isopropylmalate <=> H2O + 2-Isopropylmaleate | cytosol | 4.2.1.33 | BPOF4_RS14500 or BPOF4_RS14505 or (BPOF4_RS14500 and BPOF4_RS14505) | -
3-Isopropylmalate hydro-lyase | 3-Isopropylmalate <=> H2O + 2-Isopropylmaleate | cytosol | 4.2.1.33 | BPOF4_RS14500 or BPOF4_RS14505 or (BPOF4_RS14500 and BPOF4_RS14505) | -
(S)-2-Aceto-2-hydroxybutanoate:NADP+ oxidoreductase (isomerizing) | 2-Aceto-2-hydroxybutanoate <=> (R)-3-Hydroxy-3-methyl-2-oxopentanoate | cytosol | 1.1.1.86, 5.4.99.3 | BPOF4_RS14520 | -
(R)-2,3-Dihydroxy-3-methylpentanoate:NADP+ oxidoreductase (isomerizing) | NADP + 2,3-Dihydroxy-3-methylvalerate <=> NADPH + H+ + (R)-3-Hydroxy-3-methyl-2-oxopentanoate | cytosol | 1.1.1.86 | BPOF4_RS14520 | -
3-Isopropylmalate:NAD+ oxidoreductase | NAD + 3-Isopropylmalate <=> NADH + H+ + 2-isopropyl-3-oxosuccinate | cytosol | 1.1.1.85 | BPOF4_RS14510 | -
L-Isoleucine:NAD+ oxidoreductase(deaminating) | H2O + NAD + L-Isoleucine <=> NADH + NH3 + H+ + 3MOP | cytosol | 1.4.1.9 | BPOF4_RS12925 | -
(R)-2,3-Dihydroxy-3-methylpentanoate hydro-lyase | 2,3-Dihydroxy-3-methylvalerate => H2O + 3MOP | cytosol | 4.2.1.9 | BPOF4_RS03150 and BPOF4_RS14535 | -
(R)-2,3-Dihydroxy-3-methylbutanoate:NADP+ oxidoreductase (isomerizing) | NADP + 2,3-Dihydroxy-isovalerate <=> NADPH + H+ + 2-Oxo-3-hydroxyisovalerate | cytosol | 1.1.1.86 | BPOF4_RS14520 | -

Genes: BPOF4_RS14515, BPOF4_RS14520, BPOF4_RS14500, BPOF4_RS14505, BPOF4_RS14510, BPOF4_RS12925, BPOF4_RS03150, BPOF4_RS14535